Transport of unknown mechanism in an organism or community that the file does not name
Subsystem of NP_bin_42_pep (JianfengLiu1/Biohydrogen_GEMs_iMeta), a genome-scale metabolic model of an organism or community that the file does not name. It holds 1 reaction.
The model file names no subsystems; reactions are grouped by the subsystem or pathway that their identifiers have in BiGG, VMH, KEGG or MetaCyc, so a group may be only a fragment of its pathway.

Boundary reactions, extracellular space, leaves the system: Hydroxylamine.